Citric acid cycle in Pseudomonas fluorescens Q8r1 96
Subsystem of AGORA2 Pseudomonas fluorescens Q8r1 96, a genome-scale metabolic model of Pseudomonas fluorescens Q8r1 96, version 2.01. It holds 23 reactions and 27 genes.
Reactions are grouped by the subsystem they have in other AGORA2 strains.

1. succinate dehyrdogenase, EC 1.3.99.1
   FADH2 + Ubiquinone-8 ⇌ FAD + Ubiquinol-8  (cytoplasm)
   Genes: (PFLQ8_RS07830 and PFLQ8_RS07825) or PFLQ8_RS07815 or PFLQ8_RS07820

2. 3-Carboxy-1-hydroxypropyl-ThPP:lipoamide, EC 1.2.4.2
   3-Carboxy-1-hydroxypropyl-ThPP + lipoamide ⇌ S-Succinyldihydrolipoamide + Thiamine diphosphate  (cytoplasm)
   Genes: 1038923.3.4147_13.peg or 1038923.3.4148_12.peg or 1038923.3.4149_11.peg

3. 2-oxoglutarate dehydrogenase, EC 1.2.4.2
   2-Oxoglutarate + H+ + Thiamine diphosphate → 3-Carboxy-1-hydroxypropyl-ThPP + CO2  (cytoplasm)
   Genes: 1038923.3.4147_13.peg or 1038923.3.4148_12.peg or 1038923.3.4149_11.peg

4. aconitase (half-reaction A, Citrate hydro-lyase), EC 4.2.1.3
   Citrate ⇌ cis-Aconitate + H2O  (cytoplasm)
   Genes: PFLQ8_RS11930 or (PFLQ8_RS19385 and PFLQ8_RS11930)

5. aconitase (half-reaction B, Isocitrate hydro-lyase), EC 4.2.1.3
   cis-Aconitate + H2O ⇌ Isocitrate  (cytoplasm)
   Genes: PFLQ8_RS11930 or (PFLQ8_RS11930 and PFLQ8_RS19385)

6. isocitrate dehydrogenase NAD irreversible
   Isocitrate + NAD+ → 2-Oxoglutarate + CO2 + NADH  (cytoplasm)

7. Isocitrate Dehydrogenase (NADP), EC 1.1.1.42
   Isocitrate + NADP+ → 2-Oxoglutarate + CO2 + NADPH  (cytoplasm)
   Genes: 1038923.3.3594_7.peg or 1038923.3.3595_10.peg or 1038923.3.3595_10.peg

8. Isocitrate lyase, EC 4.1.3.1
   Isocitrate → glyoxylate + Succinate  (cytoplasm)
   Genes: 1038923.3.3605_41.peg

9. succinate dehydrogenase
   FAD + Succinate → FADH2 + Fumarate  (cytoplasm)

10. fumarate reductase, EC 1.3.99.1
   Fumarate + Ubiquinol-8 → Ubiquinone-8 + Succinate  (cytoplasm)

11. succinate dehydrogenase (irreversible), EC 1.3.5.2
   Ubiquinone-8 + Succinate → Fumarate + Ubiquinol-8  (cytoplasm)
   Genes: 1038923.3.4150_28.peg or 1038923.3.4151_27.peg or 1038923.3.4152_33.peg or 1038923.3.4153_29.peg

12. Fumarase, EC 4.2.1.2
   Fumarate + H2O ⇌ L-malate  (cytoplasm)
   Genes: 1038923.3.1579_36.peg or 1038923.3.4519_34.peg or 1038923.3.873_36.peg

13. (S)-Malate:FAD oxidoreductase, irreversible
   FAD + L-malate → FADH2 + Oxaloacetate  (cytoplasm)
   Genes: PFLQ8_RS04800 or PFLQ8_RS15205

14. citrate synthase, EC 2.3.3.1, 2.3.3.16, 2.3.3.3
   Acetyl-CoA + H2O + Oxaloacetate → Citrate + CoA + H+  (cytoplasm)

15. Citrate Lyase, EC 4.1.3.6
   Citrate → Acetate + Oxaloacetate  (cytoplasm)

16. Malate Dehydrogenase, EC 1.1.1.299, 1.1.1.37
   L-malate + NAD+ ⇌ H+ + NADH + Oxaloacetate  (cytoplasm)

17. Oxaloacetate synthase, reversible, EC 2.3.3.1, 2.3.3.3, 4.1.3.7
   Citrate + CoA + H+ ⇌ Acetyl-CoA + H2O + Oxaloacetate  (cytoplasm)
   Genes: 1038923.3.4154.peg

18. phosphoenolpyruvate carboxykinase, EC 4.1.1.49
   ATP + Oxaloacetate → ADP + CO2 + Phosphoenolpyruvate  (cytoplasm)
   Genes: PFLQ8_RS26675

19. Malate dehydrogenase (ubiquinone 8 as acceptor), EC 1.1.5.4
   L-malate + Ubiquinone-8 → Oxaloacetate + Ubiquinol-8  (cytoplasm)
   Genes: 1038923.3.2645_40.peg or 1038923.3.4790_40.peg

20. Malate dehydrogenase (menaquinone 8 as acceptor), EC 1.1.5.4
   L-malate + Menaquinone 8 → Menaquinol 8 + Oxaloacetate  (cytoplasm)
   Genes: 1038923.3.2645_40.peg or 1038923.3.4790_40.peg

21. succinate dehydrogenase (irreversible) (menaquinone8)
   Menaquinone 8 + Succinate → Fumarate + Menaquinol 8  (cytoplasm)
   Genes: 1038923.3.4150_28.peg or 1038923.3.4151_27.peg or 1038923.3.4152_33.peg or 1038923.3.4153_29.peg

22. succinyl-CoA synthetase (ADP-forming), EC 6.2.1.5
   ATP + CoA + Succinate ⇌ ADP + phosphate + Succinyl-CoA  (cytoplasm)
   Genes: 1038923.3.4145_20.peg or 1038923.3.4146_21.peg

23. succinyl-CoA:enzyme N6-(dihydrolipoyl)lysine S-succinyltransferase, irreversible
   dihydrolipoamide + Succinyl-CoA → S-Succinyldihydrolipoamide + CoA  (cytoplasm)
   Genes: 1038923.3.4147_13.peg or 1038923.3.4148_12.peg or 1038923.3.4149_11.peg